Lactobacillus composti DSM 18527 = JCM 14202 (Tjmoutinho/Lactobacillus): Phosphonate and phosphinate metabolism
Organism: Agrilactobacillus composti DSM 18527 = JCM 14202
3 reactions and 3 genes.
The model file names no subsystems; reactions are grouped by the subsystem or pathway that their identifiers have in BiGG, VMH, KEGG or MetaCyc, so a group may be only a fragment of its pathway.

reaction | equation | compartment | EC | gene rule | PMID
CTP:ethanolamine-phosphate cytidylyltransferase | CTP + Ciliatine <-> PPi + H+ + CMPciliatine | cytosol | 2.7.7.14 | 1423734_._3_._peg_._826 | -
(2-Aminoethyl)phosphonate:pyruvate aminotransferase | Pyruvate + Ciliatine <-> L-Alanine + Phosphonoacetaldehyde | cytosol | 2.6.1.37 | 1423734_._3_._peg_._1471 | -
2-Phosphonoacetaldehyde phosphonohydrolase | H2O + Phosphonoacetaldehyde -> Phosphate + H+ + Acetaldehyde | cytosol | 3.11.1.1 | 1423734_._3_._peg_._1472 | -